A KEGG organism pathway
Organism: Chryseobacterium sp. C-71 (Prokaryotes > Bacteria > Bacteroidota > Chryseobacterium)
The steps and any description are KEGG's general ones. This genome's genes are matched to them by orthology.

Genes:
secY (LNP04_13495): preprotein translocase subunit SecY [K03076]
secE (LNP04_08305): preprotein translocase subunit SecE [K03073]
secG (LNP04_15675): preprotein translocase subunit SecG [K03075]
secD (LNP04_00300): protein translocase subunit SecD [K12257]
yajC (LNP04_08710): preprotein translocase subunit YajC [K03210]
yidC (LNP04_14430): membrane protein insertase YidC [K03217]
secA (LNP04_10675): preprotein translocase subunit SecA [K03070; EC 7.4.2.8]
ffh (LNP04_03165): signal recognition particle protein [K03106; EC 3.6.5.4]
ftsY (LNP04_07335): signal recognition particle-docking protein FtsY [K03110]
LNP04_13935: twin-arginine translocase TatA/TatE family subunit [K03116]
tatC (LNP04_03520): twin-arginine translocase subunit TatC [K03118]
lepB (LNP04_17275): signal peptidase I [K03100; EC 3.4.21.89]
LNP04_09705: lipoprotein signal peptidase [K03101; EC 3.4.23.36]

The pathway described above: Protein export - Chryseobacterium sp. C-71
KEGG pathway ctur03060
Class: Genetic Information Processing > Folding, sorting and degradation

The protein export is the active transport of proteins from the cytoplasm to the exterior of the cell, or to the periplasmic compartment in Gram-negative bacteria. The sec dependent pathway is the general protein export system that transports newly synthesized proteins into or across the cell membrane. The translocation channel is formed from a conserved trimeric membrane protein complex, called the Sec61/SecY complex. The twin-arginine translocation (Tat) pathway is another protein transport system that transports folded proteins in bacteria, archaea, and chloroplasts. Many Tat systems comprise three functionally different membrane proteins, TatA, TatB, and TatC, but TatA and TatE seem to have overlapping functions, with TatA having by far the more important role.
